Triacylglycerol metabolism TG(10:0/16:0/18:0) (PW007649)

Organism: Saccharomyces cerevisiae S288C
Source: YMDB

Reactions of these enzymes among the pathway's metabolites:
1. DG(10:0/18:0/0:0) + Cytidine triphosphate => PA(10:0/18:0) + Hydrogen Ion + CDP; enzyme: CTP-dependent diacylglycerol kinase 1 (DGK1)
2. PA(10:0/18:0) + Water => DG(10:0/18:0/0:0) + Phosphate; enzyme: Phosphatidic acid phosphohydrolase 1 (PAH1)
3. DG(10:0/18:0/0:0) + water => hydron + Palmitic acid + MG(16:0/0:0/0:0); enzyme: Lipase 3 (TGL3)
4. MG(16:0/0:0/0:0) + water => Palmitic acid + hydron + Glycerol; enzyme: Monoglyceride lipase (YJU3)

Proteins:
Diacylglycerol O-acyltransferase 1 (DGA1, YOR245C, Q08650); Probable 1-acyl-sn-glycerol-3-phosphate acyltransferase (SLC1, YDL052C, P33333); Glycerol-3-phosphate O-acyltransferase 1 (GPT1, YBL011W, P32784); Glycerol-3-phosphate O-acyltransferase 2 (GPT2, YKR067W, P36148); Lysophospholipid acyltransferase (ALE1, YOR175C, Q08548); CTP-dependent diacylglycerol kinase 1 (DGK1, YOR311C, Q12382); Sterol esterase TGL1 (TGL1, YKL140W, P34163); Lipase 2 (TGL2, YDR058C, P54857); Lipase 3 (TGL3, YMR313C, P40308); Lipase 5 (TGL5, YOR081C, Q12043); Lipase 4 (TGL4, YKR089C, P36165); Monoglyceride lipase (YJU3, YKL094W, P28321); Phosphatidic acid phosphohydrolase 1 (PAH1, YMR165C, P32567); Lysophosphatidic acid:oleoyl-CoA acyltransferase 1 (LOA1, YPR139C, Q06508)

Metabolites:
Coenzyme A; CDP; Palmitic acid; Glycerol 3-phosphate; Cytidine triphosphate; Glycerol; cerotic acid; hydron; water; phosphate; PA(16:0/16:1(9Z)); DG(10:0/18:0/0:0); LPA(10:0/0:0); MG(16:0/0:0/0:0); PA(10:0/18:0); TG(10:0/16:0/18:0)